Pentose phosphate pathway in Escherichia coli KTE101
Subsystem of AGORA2 Escherichia coli KTE101, a genome-scale metabolic model of Escherichia coli KTE101, version 2.01. It holds 30 reactions and 41 genes.

1. 5-dehydro-D-gluconate reductase, EC 1.1.1.69
   5-Dehydro-D-gluconate + H+ + NADPH ⇌ D-gluconate + NADP+  (cytosol)
   MetaNetX MNXR7181

2. Gluconate dehydratase, EC 4.2.1.39
   D-gluconate → 2-Dehydro-3-deoxy-D-gluconate + H2O  (cytosol)
   Genes: WP_001273741.1
   MetaNetX MNXR7637

3. gluconokinase, EC 2.7.1.12
   ATP + D-gluconate → 6-Phospho-D-gluconate + ADP + H+  (cytosol)
   Genes: (A1WM_RS11680 or WP_000108330.1) or (A1WM_RS11680 or WP_000108330.1)
   Rhea 19436; KEGG R01737; MetaNetX MNXR100390

4. 6-phosphogluconate dehydratase, EC 4.2.1.12
   6-Phospho-D-gluconate → 2-Dehydro-3-deoxy-D-gluconate 6-phosphate + H2O  (cytosol)
   Genes: 1182700.3.649_2.peg
   MetaNetX MNXR1874

5. 2-dehydro-3-deoxy-phosphogluconate aldolase, EC 4.1.2.14
   2-Dehydro-3-deoxy-D-gluconate 6-phosphate → Glyceraldehyde 3-phosphate + Pyruvate  (cytosol)

6. 2-Deoxy-D-ribose-5-phosphate acetaldehyde-lyase, EC 4.1.2.4
   2-deoxy-D-ribose 5-phosphate(2-) ⇌ Acetaldehyde + Glyceraldehyde 3-phosphate  (cytosol)
   Genes: A1WM_RS06895
   MetaNetX MNXR50871

7. Transaldolase, EC 2.2.1.2
   Glyceraldehyde 3-phosphate + Sedoheptulose 7-phosphate ⇌ D-Erythrose 4-phosphate + D-Fructose 6-phosphate  (cytosol)
   Genes: 1182700.3.1306_41.peg or 1182700.3.3395_41.peg
   KEGG R01827; MetaNetX MNXR104715

8. Sedoheptulose 1,7-bisphosphate D-glyceraldehyde-3-phosphate-lyase, EC 4.1.2.13
   Sedoheptulose 1,7-bisphosphate ⇌ Dihydroxyacetone phosphate + D-Erythrose 4-phosphate  (cytosol)
   Genes: (A1WM_RS0123400 or A1WM_RS14195) or A1WM_RS18400 or WP_000440775.1
   MetaNetX MNXR2186

9. Transketolase, EC 2.2.1.1
   D-Erythrose 4-phosphate + D-xylulose 5-phosphate(2-) ⇌ D-Fructose 6-phosphate + Glyceraldehyde 3-phosphate  (cytosol)
   Genes: 1182700.3.1307_42.peg or 1182700.3.1814_42.peg
   KEGG R01830; MetaNetX MNXR104869

10. D-xylulose-5-phosphate:thiamin diphosphate glycolaldehydetransferase
   H+ + Thiamine diphosphate + D-xylulose 5-phosphate(2-) ⇌ alpha,beta-Dihydroxyethyl-ThDP + Glyceraldehyde 3-phosphate  (cytosol)
   Genes: WP_000006806.1

11. Transketolase, EC 2.2.1.1
   alpha-D-Ribose 5-phosphate + D-xylulose 5-phosphate(2-) ⇌ Glyceraldehyde 3-phosphate + Sedoheptulose 7-phosphate  (cytosol)
   Genes: 1182700.3.1307_42.peg or 1182700.3.1814_42.peg
   MetaNetX MNXR104868

12. ATPSedoheptulose 7-phosphate 1-phosphotransferase, EC 2.7.1.11
   ATP + Sedoheptulose 7-phosphate → ADP + H+ + Sedoheptulose 1,7-bisphosphate  (cytosol)
   Genes: A1WM_RS09175
   MetaNetX MNXR4174

13. Phosphogluconate Dehydrogenase, EC 1.1.1.351, 1.1.1.44
   6-Phospho-D-gluconate + NADP+ → CO2 + NADPH + D-ribulose 5-phosphate(2-)  (cytosol)
   Genes: 1182700.3.859_18.peg
   Rhea 10119; KEGG R01528; MetaNetX MNXR100389

14. Ribulose 5-Phosphate 3-Epimerase, EC 5.1.3.1
   D-ribulose 5-phosphate(2-) ⇌ D-xylulose 5-phosphate(2-)  (cytosol)
   Genes: A1WM_RS11930 or WP_000816280.1
   KEGG R01529; MetaNetX MNXR104083

15. Ribose-5-Phosphate Isomerase, EC 5.3.1.6
   alpha-D-Ribose 5-phosphate ⇌ D-ribulose 5-phosphate(2-)  (cytosol)
   Genes: 1182700.3.3049_40.peg
   MetaNetX MNXR104084

16. Deoxyribokinase, EC 2.7.1.15
   ATP + 2-deoxy-D-ribose → 2-deoxy-D-ribose 5-phosphate(2-) + ADP + H+  (cytosol)
   Genes: A1WM_RS09965 or WP_000160872.1 or WP_001300603.1
   Rhea 30874; KEGG R02750; MetaNetX MNXR97781

17. 2-Deoxy-D-Ribose 1-Phosphate 1, 5-Phosphomutase Ec:5.4.2.7
   2-Deoxy-D-ribose 1-phosphate ⇌ 2-deoxy-D-ribose 5-phosphate(2-)  (cytosol)
   Genes: (A1WM_RS06885 or WP_000816471.1 or WP_000090593.1) or A1WM_RS08000
   MetaNetX MNXR4396

18. glucose 6-phosphate dehydrogenase
   D-Glucose 6-phosphate + NADP+ → 6-phospho-D-glucono-1,5-lactone + H+ + NADPH  (cytosol)
   Genes: WP_000301727.1 or A1WM_RS19665

19. 6-Phosphogluconolactonase, EC 3.1.1.31
   6-phospho-D-glucono-1,5-lactone + H2O → 6-Phospho-D-gluconate + H+  (cytosol)
   Genes: 1182700.3.4144_32.peg
   Rhea 12559; KEGG R02035; MetaNetX MNXR102539

20. Glucose dehydrogenase (ubiquinone-8 as acceptor), periplasmatic
   D-glucose [periplasm] + H2O [periplasm] + Ubiquinone-8 [cytosol] → D-gluconate [periplasm] + H+ [periplasm] + Ubiquinol-8 [cytosol]

21. beta-D-Glucose:quinone 1-oxoreductase (menaquinone)
   beta D-glucose + Menaquinone 8 ⇌ Gluconolactone + Menaquinol 8  (cytosol)
   Genes: 1182700.3.3514_17.peg

22. beta-D-Glucose:quinone 1-oxoreductase (ubiquinone), irreversible
   beta D-glucose + Ubiquinone-8 → Gluconolactone + Ubiquinol-8  (cytosol)
   Genes: 1182700.3.3514_17.peg

23. ATP:Sedoheptulose 1-Phosphotransferase, EC 2.7.1.3
   Sedoheptulose + ATP ⇌ Sedoheptulose 1-phosphate + ADP + H+  (cytosol)
   Genes: A1WM_RS08870
   KEGG R03819

24. L-idonate 5-dehydrogenase, EC 1.1.1.264
   5-Dehydro-D-gluconate + H+ + NADH ⇌ L-Idonate + NAD+  (cytosol)
   MetaNetX MNXR21918

25. Phosphopentomutase, EC 5.4.2.-, 5.4.2.2, 5.4.2.7
   alpha-D-Ribose 1-phosphate ⇌ alpha-D-Ribose 5-phosphate  (cytosol)
   Genes: (WP_000816471.1 or WP_000090593.1 or A1WM_RS06885) or (A1WM_RS22275 or WP_000775787.1) or A1WM_RS08000
   MetaNetX MNXR103115

26. Phosphoribosylpyrophosphate Synthetase, EC 2.7.6.1
   ATP + alpha-D-Ribose 5-phosphate ⇌ AMP + H+ + 5-Phospho-alpha-D-ribose 1-diphosphate  (cytosol)
   Genes: (A1WM_RS00915 or WP_001298109.1) or WP_001594430.1
   MetaNetX MNXR103215

27. Ribokinase, EC 2.7.1.15
   ATP + D-ribose → ADP + H+ + alpha-D-Ribose 5-phosphate  (cytosol)
   Genes: WP_000160872.1 or WP_001300603.1 or A1WM_RS09965
   MetaNetX MNXR103431

28. D-Ribulokinase, EC 2.7.1.47
   ATP + D-ribulose → ADP + H+ + D-ribulose 5-phosphate(2-)  (cytosol)
   Genes: (WP_000951778.1 or A1WM_RS06490) or (A1WM_RS18365 or WP_001195605.1)

29. L-ribulokinase (L-ribulose), EC 2.7.1.16
   ATP + L-Ribulose → ADP + H+ + L-Ribulose 5-phosphate  (cytosol)
   Genes: WP_000951778.1 or A1WM_RS06490
   MetaNetX MNXR5448

30. Xylulokinase, EC 2.7.1.17
   ATP + D-xylulose → ADP + H+ + D-xylulose 5-phosphate(2-)  (cytosol)
   Genes: A1WM_RS11035
   KEGG R01639; MetaNetX MNXR105255